Porphyrin metabolism in Homo sapiens
Subsystem of blankName (saracardoso/Metabolic_Models), a genome-scale metabolic model of Homo sapiens. It holds 18 reactions and 18 genes.

1. MAR04657, EC 2.3.1.37
   2-amino-3-oxoadipate + H+ -> 5-aminolevulinate + CO2  (mitochondria)
   Genes: ALAS1 or ALAS2 or CPNE7
   Evidence: PMID 7592562

2. MAR04744, EC 4.2.1.24
   2 5-aminolevulinate -> H+ + 2 H2O + porphobilinogen  (cytosol)
   Genes: ALAD
   Evidence: PMID 15144063, 2394940

3. MAR04746, EC 2.5.1.61
   H2O + 4 porphobilinogen -> 4 H+ + hydroxymethylbilane + 4 NH3  (cytosol)
   Genes: HMBS
   Evidence: PMID 1418238

4. MAR04748, EC 4.2.1.75
   hydroxymethylbilane -> H2O + uroporphyrinogen III  (cytosol)
   Genes: UROS
   Evidence: PMID 3138984, 6466301, 7092213

5. MAR04750, EC 4.1.1.37
   4 H+ + uroporphyrinogen III -> 4 CO2 + coproporphyrinogen III  (cytosol)
   Genes: UROD

6. MAR04752, EC 1.3.3.3
   coproporphyrinogen III + 2 H+ + O2 -> 2 CO2 + 2 H2O + protoporphyrinogen IX  (cytosol)
   Genes: CPOX
   Evidence: PMID 11248690, 16176984, 16239244

7. MAR04757, EC 1.3.3.4
   3 O2 + protoporphyrinogen IX -> 3 H2O2 + protoporphyrin  (cytosol)
   Genes: PPOX

8. MAR04770
   coproporphyrin III + 6 H+ <-> coproporphyrinogen III  (cytosol)
   Evidence: PMID 11281297

9. MAR04769
   6 H+ + uroporphyrin I <-> uroporphyrinogen III  (cytosol)
   Evidence: PMID 11281297

10. MAR04771
   H2O + uroporphyrinogen I <-> hydroxymethylbilane  (cytosol)

11. MAR04755, EC 1.3.3.4
   3 O2 + protoporphyrinogen IX -> 3 H2O2 + protoporphyrin  (mitochondria)
   Genes: PPOX
   Evidence: PMID 14535846, 16621625, 9578577

12. MAR04758, EC 4.99.1.1
   Fe2+ [mitochondria] + protoporphyrin [mitochondria] -> 2 H+ [cytosol] + heme [mitochondria]
   Genes: FECH
   Evidence: PMID 11175906, 11215517, 11853551, 11947230, 1624416, 182145, 2310748, 3196293, 3702737, 406931, 6425295, 7309736, 8818224, 9712849, 9808757

13. MAR04764, EC 1.3.1.24
   biliverdin + H+ + NADH -> bilirubin + NAD+  (cytosol)
   Genes: BLVRB or BLVRA Closed in the default model.

14. MAR04772, EC 4.1.1.37
   4 H+ + uroporphyrinogen I -> 4 CO2 + coproporphyrinogen I  (cytosol)
   Genes: UROD
   Evidence: PMID 17360334

15. MAR04773
   coproporphyrin I + 6 H+ <-> coproporphyrinogen I  (cytosol)
   Evidence: PMID 11281297

16. MAR08634, EC 1.5.1.30, 1.3.1.24
   biliverdin + H+ + NADPH -> bilirubin + NADP+  (cytosol)
   Genes: BLVRB or BLVRA

17. MAR03991, EC 1.16.3.1
   4 Fe2+ + 4 H+ + O2 -> 4 Fe3+ + 2 H2O  (extracellular)
   Genes: CP or HPS3 or FXN or FTH1 or FTMT
   Evidence: PMID 16405854, 2154449, 9162052, 9722559 Closed in the default model.

18. MAR06395, EC 1.-.-.-
   ascorbate + 2 Fe3+ -> dehydroascorbic acid + 2 Fe2+ + 2 H+  (extracellular)
   Genes: CYBRD1

Genes: CP, HPS3, FXN, FTH1, FTMT, ALAS1, ALAS2, CPNE7, ALAD, HMBS, UROS, UROD, CPOX, PPOX, FECH, BLVRB, BLVRA, CYBRD1